Fatty acid biosynthesis in an organism or community that the file does not name
Subsystem of Pseudomonas_E_iridis_S35_bc30__testmultiplegenomes_RAST_fbamodel_SEED_model (TheMEMOLab/SalmonMicrobialGenomeAtlas_SMGA), a genome-scale metabolic model of an organism or community that the file does not name. It holds 35 reactions and 25 genes.
The model file names no subsystems; reactions are grouped by the subsystem or pathway that their identifiers have in BiGG, VMH, KEGG or MetaCyc, so a group may be only a fragment of its pathway.

reaction | equation | compartment | EC | gene rule | PMID
(3R)-3-Hydroxybutanoyl-[acyl-carrier-protein] hydro-lyase | (R)-3-Hydroxyoctanoyl-[acyl-carrier protein] <-> H2O + (2E)-Octenoyl-[acp] | cytosol_0 | 2.3.1.85, 2.3.1.86, 4.2.1.58 | Pseudomonas_E_iridis_S35_bc30__testmultiplegenomes.RAST.CDS.4376 or Pseudomonas_E_iridis_S35_bc30__testmultiplegenomes.RAST.CDS.1322 | -
Octanoyl acyl carrier protein malonyl CoA C acyltransferasedecarboxylating oxoacyl and enoyl reducing | NADH + H+ + (2E)-Octenoyl-[acp] -> NAD + Octanoyl-ACP | cytosol_0 | 1.3.1.9, 2.3.1.86 | Pseudomonas_E_iridis_S35_bc30__testmultiplegenomes.RAST.CDS.3094 | -
Octanoyl acyl carrier protein malonyl acyl carrier protein C acyltransferase decarboxylating | Octanoyl-ACP + Malonyl-acyl-carrierprotein- -> CO2 + 3-oxodecanoyl-acp + ACP | cytosol_0 | 2.3.1.179, 2.3.1.180, 2.3.1.41 | Pseudomonas_E_iridis_S35_bc30__testmultiplegenomes.RAST.CDS.1321 or (Pseudomonas_E_iridis_S35_bc30__testmultiplegenomes.RAST.CDS.1386 or Pseudomonas_E_iridis_S35_bc30__testmultiplegenomes.RAST.CDS.1499) or Pseudomonas_E_iridis_S35_bc30__testmultiplegenomes.RAST.CDS.5096 or Pseudomonas_E_iridis_S35_bc30__testmultiplegenomes.RAST.CDS.5078 | -
(3R)-3-Hydroxydecanoyl-[acyl-carrier-protein]:NADP+ oxidoreductase | NADP + (R)-3-Hydroxydecanoyl-[acyl-carrier protein] <-> NADPH + H+ + 3-oxodecanoyl-acp | cytosol_0 | 1.1.1.100, 2.3.1.85, 2.3.1.86 | Pseudomonas_E_iridis_S35_bc30__testmultiplegenomes.RAST.CDS.5098 or Pseudomonas_E_iridis_S35_bc30__testmultiplegenomes.RAST.CDS.1384 | -
Acyl carrier protein acetyltransferase | CoA + H+ + hexadecanoyl-acp <-> Palmitoyl-CoA + ACP | cytosol_0 | - | Pseudomonas_E_iridis_S35_bc30__testmultiplegenomes.RAST.CDS.1383 or Pseudomonas_E_iridis_S35_bc30__testmultiplegenomes.RAST.CDS.182 | -
Malonyl CoA acyl carrier protein S malonyltransferase | H+ + Malonyl-CoA + ACP <-> CoA + Malonyl-acyl-carrierprotein- | cytosol_0 | 2.3.1.39, 2.3.1.85, 2.3.1.86 | (Pseudomonas_E_iridis_S35_bc30__testmultiplegenomes.RAST.CDS.5081 or Pseudomonas_E_iridis_S35_bc30__testmultiplegenomes.RAST.CDS.1385 or Pseudomonas_E_iridis_S35_bc30__testmultiplegenomes.RAST.CDS.5082) or (Pseudomonas_E_iridis_S35_bc30__testmultiplegenomes.RAST.CDS.182 or Pseudomonas_E_iridis_S35_bc30__testmultiplegenomes.RAST.CDS.1383) | -
butyryl acyl carrier protein malonyl acyl carrier protein C acyltransferase decarboxylating | Butyryl-ACP + Malonyl-acyl-carrierprotein- -> CO2 + 3-Oxohexanoyl-[acp] + ACP | cytosol_0 | 2.3.1.179, 2.3.1.180, 2.3.1.41 | Pseudomonas_E_iridis_S35_bc30__testmultiplegenomes.RAST.CDS.1321 or Pseudomonas_E_iridis_S35_bc30__testmultiplegenomes.RAST.CDS.5099 or (Pseudomonas_E_iridis_S35_bc30__testmultiplegenomes.RAST.CDS.1499 or Pseudomonas_E_iridis_S35_bc30__testmultiplegenomes.RAST.CDS.1386) or Pseudomonas_E_iridis_S35_bc30__testmultiplegenomes.RAST.CDS.5096 or Pseudomonas_E_iridis_S35_bc30__testmultiplegenomes.RAST.CDS.5078 | -
(3R)-3-Hydroxyhexanoyl-[acyl-carrier-protein]:NADP+ oxidoreductase | NADP + D-3-Hydroxyhexanoyl-[acp] <-> NADPH + 3-Oxohexanoyl-[acp] | cytosol_0 | 1.1.1.100, 2.3.1.85, 2.3.1.86 | Pseudomonas_E_iridis_S35_bc30__testmultiplegenomes.RAST.CDS.5098 or Pseudomonas_E_iridis_S35_bc30__testmultiplegenomes.RAST.CDS.1384 | -
acetyl-CoA:[acyl-carrier-protein] S-acetyltransferase | Acetyl-CoA + ACP <-> CoA + Acetyl-ACP | cytosol_0 | 2.3.1.179, 2.3.1.180, 2.3.1.38 | Pseudomonas_E_iridis_S35_bc30__testmultiplegenomes.RAST.CDS.1385 or Pseudomonas_E_iridis_S35_bc30__testmultiplegenomes.RAST.CDS.5082 or Pseudomonas_E_iridis_S35_bc30__testmultiplegenomes.RAST.CDS.5081 | -
Acyl acyl carrier protein malonyl acyl carrier protein C acyltransferase decarboxylating | Malonyl-acyl-carrierprotein- + Acetyl-ACP -> CO2 + Acetoacetyl-ACP + ACP | cytosol_0 | 2.3.1.179, 2.3.1.180, 2.3.1.41 | Pseudomonas_E_iridis_S35_bc30__testmultiplegenomes.RAST.CDS.1321 or Pseudomonas_E_iridis_S35_bc30__testmultiplegenomes.RAST.CDS.5099 or (Pseudomonas_E_iridis_S35_bc30__testmultiplegenomes.RAST.CDS.1499 or Pseudomonas_E_iridis_S35_bc30__testmultiplegenomes.RAST.CDS.1386) or Pseudomonas_E_iridis_S35_bc30__testmultiplegenomes.RAST.CDS.5096 or Pseudomonas_E_iridis_S35_bc30__testmultiplegenomes.RAST.CDS.5078 | -
(3R)-3-Hydroxybutanoyl-[acyl-carrier protein]:NADP+ oxidoreductase | NADP + (R)-3-Hydroxybutanoyl-[acyl-carrier protein] <-> NADPH + Acetoacetyl-ACP | cytosol_0 | 1.1.1.100, 2.3.1.85, 2.3.1.86 | Pseudomonas_E_iridis_S35_bc30__testmultiplegenomes.RAST.CDS.5098 or Pseudomonas_E_iridis_S35_bc30__testmultiplegenomes.RAST.CDS.1384 | -
hexanoyl acyl carrier protein malonyl acyl carrier protein C acyltransferase decarboxylating | H+ + Hexanoyl-ACP + Malonyl-acyl-carrierprotein- -> CO2 + 3-oxooctanoyl-acp + ACP | cytosol_0 | 2.3.1.179, 2.3.1.180, 2.3.1.41 | Pseudomonas_E_iridis_S35_bc30__testmultiplegenomes.RAST.CDS.1321 or Pseudomonas_E_iridis_S35_bc30__testmultiplegenomes.RAST.CDS.5099 or (Pseudomonas_E_iridis_S35_bc30__testmultiplegenomes.RAST.CDS.1386 or Pseudomonas_E_iridis_S35_bc30__testmultiplegenomes.RAST.CDS.1499) or Pseudomonas_E_iridis_S35_bc30__testmultiplegenomes.RAST.CDS.5096 or Pseudomonas_E_iridis_S35_bc30__testmultiplegenomes.RAST.CDS.5078 | -
(3R)-3-Hydroxyoctanoyl-[acyl-carrier-protein]:NADP+ oxidoreductase | NADP + (R)-3-Hydroxyoctanoyl-[acyl-carrier protein] <-> NADPH + H+ + 3-oxooctanoyl-acp | cytosol_0 | 1.1.1.100, 2.3.1.85, 2.3.1.86 | Pseudomonas_E_iridis_S35_bc30__testmultiplegenomes.RAST.CDS.5098 or Pseudomonas_E_iridis_S35_bc30__testmultiplegenomes.RAST.CDS.1384 | -
FabH | Acetyl-CoA + Malonyl-acyl-carrierprotein- -> CoA + CO2 + Acetoacetyl-ACP | cytosol_0 | 2.3.1.180 | Pseudomonas_E_iridis_S35_bc30__testmultiplegenomes.RAST.CDS.3975 | -
Decanoyl acyl carrier protein malonyl acyl carrier protein C acyltransferase decarboxylating | Decanoyl-ACP + Malonyl-acyl-carrierprotein- -> CO2 + 3-oxododecanoyl-acp + ACP | cytosol_0 | 2.3.1.179, 2.3.1.180, 2.3.1.41 | Pseudomonas_E_iridis_S35_bc30__testmultiplegenomes.RAST.CDS.1321 or (Pseudomonas_E_iridis_S35_bc30__testmultiplegenomes.RAST.CDS.1386 or Pseudomonas_E_iridis_S35_bc30__testmultiplegenomes.RAST.CDS.1499) or Pseudomonas_E_iridis_S35_bc30__testmultiplegenomes.RAST.CDS.5096 or Pseudomonas_E_iridis_S35_bc30__testmultiplegenomes.RAST.CDS.5078 | -
(3R)-3-Hydroxydodecanoyl-[acyl-carrier-protein]:NADP+ oxidoreductase | NADP + D-3-Hydroxydodecanoyl-[acp] <-> NADPH + 3-oxododecanoyl-acp | cytosol_0 | 1.1.1.100, 2.3.1.85, 2.3.1.86 | Pseudomonas_E_iridis_S35_bc30__testmultiplegenomes.RAST.CDS.1384 | -
dodecanoyl acyl carrier protein malonyl acyl carrier protein C acyltransferase decarboxylating | Dodecanoyl-ACP + Malonyl-acyl-carrierprotein- -> CO2 + 3-oxotetradecanoyl-acp + ACP | cytosol_0 | 2.3.1.179, 2.3.1.180, 2.3.1.41 | Pseudomonas_E_iridis_S35_bc30__testmultiplegenomes.RAST.CDS.1321 or (Pseudomonas_E_iridis_S35_bc30__testmultiplegenomes.RAST.CDS.1386 or Pseudomonas_E_iridis_S35_bc30__testmultiplegenomes.RAST.CDS.1499) or Pseudomonas_E_iridis_S35_bc30__testmultiplegenomes.RAST.CDS.5096 or Pseudomonas_E_iridis_S35_bc30__testmultiplegenomes.RAST.CDS.5078 | -
3R 3 Hydroxytetradecanoyl acyl carrier protein NADP plus oxidoreductase | NADP + HMA <-> NADPH + 3-oxotetradecanoyl-acp | cytosol_0 | 1.1.1.100, 2.3.1.85, 2.3.1.86 | Pseudomonas_E_iridis_S35_bc30__testmultiplegenomes.RAST.CDS.1384 | -
Tetradecanoyl acyl carrier protein malonyl acyl carrier protein C acyltransferase decarboxylating | Myristoyl-ACP + Malonyl-acyl-carrierprotein- -> CO2 + 3-oxohexadecanoyl-acp + ACP | cytosol_0 | 2.3.1.179, 2.3.1.180, 2.3.1.41 | Pseudomonas_E_iridis_S35_bc30__testmultiplegenomes.RAST.CDS.1321 or Pseudomonas_E_iridis_S35_bc30__testmultiplegenomes.RAST.CDS.5099 or (Pseudomonas_E_iridis_S35_bc30__testmultiplegenomes.RAST.CDS.1386 or Pseudomonas_E_iridis_S35_bc30__testmultiplegenomes.RAST.CDS.1499) or Pseudomonas_E_iridis_S35_bc30__testmultiplegenomes.RAST.CDS.5096 or Pseudomonas_E_iridis_S35_bc30__testmultiplegenomes.RAST.CDS.5078 | -
(3R)-3-Hydroxypalmitoyl-[acyl-carrier-protein]:NADP+ oxidoreductase | NADP + R-3-hydroxypalmitoyl-acyl-carrierprotein- <-> NADPH + 3-oxohexadecanoyl-acp | cytosol_0 | 1.1.1.100, 2.3.1.85, 2.3.1.86 | Pseudomonas_E_iridis_S35_bc30__testmultiplegenomes.RAST.CDS.5098 or Pseudomonas_E_iridis_S35_bc30__testmultiplegenomes.RAST.CDS.1384 | -
(3R)-3-Hydroxybutanoyl-[acyl-carrier-protein] hydro-lyase | (R)-3-Hydroxybutanoyl-[acyl-carrier protein] <-> H2O + But-2-enoyl-[acyl-carrier protein] | cytosol_0 | 4.2.1.58 | Pseudomonas_E_iridis_S35_bc30__testmultiplegenomes.RAST.CDS.4376 or Pseudomonas_E_iridis_S35_bc30__testmultiplegenomes.RAST.CDS.1322 | -
Butyryl acyl carrier protein malonyl CoA C acyltransferasedecarboxylating oxoacyl and enoyl reducing | NADH + 2 H+ + But-2-enoyl-[acyl-carrier protein] -> NAD + Butyryl-ACP | cytosol_0 | 1.3.1.9, 2.3.1.86 | Pseudomonas_E_iridis_S35_bc30__testmultiplegenomes.RAST.CDS.3094 | -
(3R)-3-Hydroxypalmitoyl-[acyl-carrier-protein] hydro-lyase | HMA <-> H2O + (2E)-Tetradecenoyl-[acp] | cytosol_0 | 2.3.1.85, 2.3.1.86, 4.2.1.59 | Pseudomonas_E_iridis_S35_bc30__testmultiplegenomes.RAST.CDS.1322 | -
Tetradecanoyl acyl carrier protein malonyl CoA C acyltransferasedecarboxylating oxoacyl and enoyl reducing | NADH + 2 H+ + (2E)-Tetradecenoyl-[acp] -> NAD + Myristoyl-ACP | cytosol_0 | 1.3.1.9, 2.3.1.86 | Pseudomonas_E_iridis_S35_bc30__testmultiplegenomes.RAST.CDS.3094 | -
(3R)-3-Hydroxybutanoyl-[acyl-carrier-protein] hydro-lyase | D-3-Hydroxyhexanoyl-[acp] <-> H2O + (2E)-Hexenoyl-[acp] | cytosol_0 | 2.3.1.85, 2.3.1.86, 4.2.1.58 | Pseudomonas_E_iridis_S35_bc30__testmultiplegenomes.RAST.CDS.4376 or Pseudomonas_E_iridis_S35_bc30__testmultiplegenomes.RAST.CDS.1322 | -
Hexanoyl acyl carrier protein malonyl CoA C acyltransferasedecarboxylating oxoacyl and enoyl reducing | NADH + H+ + (2E)-Hexenoyl-[acp] -> NAD + Hexanoyl-ACP | cytosol_0 | 1.3.1.9, 2.3.1.86 | Pseudomonas_E_iridis_S35_bc30__testmultiplegenomes.RAST.CDS.3094 | -
Palmitate:CoA ligase (AMP-forming) | ATP + CoA + Palmitate -> PPi + AMP + H+ + Palmitoyl-CoA | cytosol_0 | 6.2.1.3 | Pseudomonas_E_iridis_S35_bc30__testmultiplegenomes.RAST.CDS.1171 or Pseudomonas_E_iridis_S35_bc30__testmultiplegenomes.RAST.CDS.2609 or Pseudomonas_E_iridis_S35_bc30__testmultiplegenomes.RAST.CDS.1329 or Pseudomonas_E_iridis_S35_bc30__testmultiplegenomes.RAST.CDS.1170 or Pseudomonas_E_iridis_S35_bc30__testmultiplegenomes.RAST.CDS.2123 | -
(3R)-3-Hydroxybutanoyl-[acyl-carrier-protein] hydro-lyase | D-3-Hydroxydodecanoyl-[acp] <-> H2O + (2E)-Dodecenoyl-[acp] | cytosol_0 | 2.3.1.85, 2.3.1.86, 4.2.1.58 | Pseudomonas_E_iridis_S35_bc30__testmultiplegenomes.RAST.CDS.4376 or Pseudomonas_E_iridis_S35_bc30__testmultiplegenomes.RAST.CDS.1322 | -
Dodecanoyl acyl carrier protein malonyl CoA C acyltransferasedecarboxylating oxoacyl and enoyl reducing | NADH + 2 H+ + (2E)-Dodecenoyl-[acp] -> NAD + Dodecanoyl-ACP | cytosol_0 | 1.3.1.9, 2.3.1.86 | Pseudomonas_E_iridis_S35_bc30__testmultiplegenomes.RAST.CDS.3094 | -
Acetyl-CoA:carbon-dioxide ligase (ADP-forming) | ATP + Acetyl-CoA + H2CO3 -> ADP + Phosphate + H+ + Malonyl-CoA | cytosol_0 | 6.4.1.2 | Pseudomonas_E_iridis_S35_bc30__testmultiplegenomes.RAST.CDS.4370 or Pseudomonas_E_iridis_S35_bc30__testmultiplegenomes.RAST.CDS.445 or Pseudomonas_E_iridis_S35_bc30__testmultiplegenomes.RAST.CDS.3544 | -
(3R)-3-Hydroxypalmitoyl-[acyl-carrier-protein] hydro-lyase | R-3-hydroxypalmitoyl-acyl-carrierprotein- <-> H2O + (2E)-Hexadecenoyl-[acp] | cytosol_0 | 2.3.1.85, 2.3.1.86, 4.2.1.61 | Pseudomonas_E_iridis_S35_bc30__testmultiplegenomes.RAST.CDS.4376 or Pseudomonas_E_iridis_S35_bc30__testmultiplegenomes.RAST.CDS.1322 | -
Hexadecanoyl acyl carrier protein malonyl CoA C acyltransferasedecarboxylating oxoacyl and enoyl reducing | NADH + H+ + (2E)-Hexadecenoyl-[acp] -> NAD + hexadecanoyl-acp | cytosol_0 | 1.3.1.9, 2.3.1.86 | Pseudomonas_E_iridis_S35_bc30__testmultiplegenomes.RAST.CDS.3094 | -
(3R)-3-Hydroxybutanoyl-[acyl-carrier-protein] hydro-lyase | (R)-3-Hydroxydecanoyl-[acyl-carrier protein] <-> H2O + H+ + (2E)-Decenoyl-[acp] | cytosol_0 | 2.3.1.85, 2.3.1.86, 4.2.1.58 | Pseudomonas_E_iridis_S35_bc30__testmultiplegenomes.RAST.CDS.1322 | -
Decanoyl acyl carrier protein malonyl CoA C acyltransferasedecarboxylating oxoacyl and enoyl reducing | NADH + 2 H+ + (2E)-Decenoyl-[acp] -> NAD + Decanoyl-ACP | cytosol_0 | 1.3.1.9, 2.3.1.86 | Pseudomonas_E_iridis_S35_bc30__testmultiplegenomes.RAST.CDS.3094 | -
decenoyl-[acyl-carrier-protein] delta2-trans-delta3-cis-isomerase | (2E)-Decenoyl-[acp] <-> cis-3-Decenoyl-[acyl-carrier protein] | cytosol_0 | 5.3.3.14 | Pseudomonas_E_iridis_S35_bc30__testmultiplegenomes.RAST.CDS.1322 or Pseudomonas_E_iridis_S35_bc30__testmultiplegenomes.RAST.CDS.1322 | -

Genes: Pseudomonas_E_iridis_S35_bc30__testmultiplegenomes.RAST.CDS.4376, Pseudomonas_E_iridis_S35_bc30__testmultiplegenomes.RAST.CDS.1322, Pseudomonas_E_iridis_S35_bc30__testmultiplegenomes.RAST.CDS.1321, Pseudomonas_E_iridis_S35_bc30__testmultiplegenomes.RAST.CDS.5099, Pseudomonas_E_iridis_S35_bc30__testmultiplegenomes.RAST.CDS.1499, Pseudomonas_E_iridis_S35_bc30__testmultiplegenomes.RAST.CDS.1386, Pseudomonas_E_iridis_S35_bc30__testmultiplegenomes.RAST.CDS.5096, Pseudomonas_E_iridis_S35_bc30__testmultiplegenomes.RAST.CDS.5078, Pseudomonas_E_iridis_S35_bc30__testmultiplegenomes.RAST.CDS.3094, Pseudomonas_E_iridis_S35_bc30__testmultiplegenomes.RAST.CDS.3975, Pseudomonas_E_iridis_S35_bc30__testmultiplegenomes.RAST.CDS.1383, Pseudomonas_E_iridis_S35_bc30__testmultiplegenomes.RAST.CDS.182, Pseudomonas_E_iridis_S35_bc30__testmultiplegenomes.RAST.CDS.5098, Pseudomonas_E_iridis_S35_bc30__testmultiplegenomes.RAST.CDS.1384, Pseudomonas_E_iridis_S35_bc30__testmultiplegenomes.RAST.CDS.5081, Pseudomonas_E_iridis_S35_bc30__testmultiplegenomes.RAST.CDS.1385, Pseudomonas_E_iridis_S35_bc30__testmultiplegenomes.RAST.CDS.5082, Pseudomonas_E_iridis_S35_bc30__testmultiplegenomes.RAST.CDS.1171, Pseudomonas_E_iridis_S35_bc30__testmultiplegenomes.RAST.CDS.2609, Pseudomonas_E_iridis_S35_bc30__testmultiplegenomes.RAST.CDS.1329, Pseudomonas_E_iridis_S35_bc30__testmultiplegenomes.RAST.CDS.1170, Pseudomonas_E_iridis_S35_bc30__testmultiplegenomes.RAST.CDS.2123, Pseudomonas_E_iridis_S35_bc30__testmultiplegenomes.RAST.CDS.4370, Pseudomonas_E_iridis_S35_bc30__testmultiplegenomes.RAST.CDS.445, Pseudomonas_E_iridis_S35_bc30__testmultiplegenomes.RAST.CDS.3544